# Ribosome - Lactobacillus sp. IBH004
KEGG pathway lach03010
Organism: Lactobacillus sp. IBH004 (Prokaryotes > Bacteria > Bacilli > Lactobacillus)
The steps and any description are KEGG's general ones. This genome's genes are matched to them by orthology.
Only part of this genome's gene assignments is listed here.
Class: Genetic Information Processing > Translation

[Genes]
- rplA (LDX54_04590): large subunit ribosomal protein L1 [K02863]
- rplJ (LDX54_04625): large subunit ribosomal protein L10 [K02864]
- rplK (LDX54_04585): large subunit ribosomal protein L11 [K02867]
- rplN (LDX54_04215): large subunit ribosomal protein L14 [K02874]
- rplO (LDX54_04260): large subunit ribosomal protein L15 [K02876]
- rplP (LDX54_04200): large subunit ribosomal protein L16 [K02878]
- rplQ (LDX54_04300): large subunit ribosomal protein L17 [K02879]
- rplR (LDX54_04245): large subunit ribosomal protein L18 [K02881]
- rplT (LDX54_05180): large subunit ribosomal protein L20 [K02887]
- rplU (LDX54_05430): large subunit ribosomal protein L21 [K02888]
- rplV (LDX54_04190): large subunit ribosomal protein L22 [K02890]
- rplW (LDX54_04175): large subunit ribosomal protein L23 [K02892]
- LDX54_04220: 50S ribosomal protein L24 [K02895]
- rpmA (LDX54_05435): large subunit ribosomal protein L27 [K02899]
- rpmB (LDX54_05550): large subunit ribosomal protein L28 [K02902]
- rpmC (LDX54_04205): large subunit ribosomal protein L29 [K02904]
- rplC (LDX54_04165): large subunit ribosomal protein L3 [K02906]
- rpmD (LDX54_04255): large subunit ribosomal protein L30 [K02907]
- LDX54_03990: type B 50S ribosomal protein L31 [K02909]
- rpmF (LDX54_06785): large subunit ribosomal protein L32 [K02911]
- rpmG (LDX54_04570): large subunit ribosomal protein L33 [K02913]
- rpmG (LDX54_05290): large subunit ribosomal protein L33 [K02913]
- rpmH (LDX54_01870): large subunit ribosomal protein L34 [K02914]
- rpmI (LDX54_05175): large subunit ribosomal protein L35 [K02916]
- rpmJ (LDX54_04280): large subunit ribosomal protein L36 [K02919]
- rplE (LDX54_04225): large subunit ribosomal protein L5 [K02931]
- rplL (LDX54_04630): large subunit ribosomal protein L7/L12 [K02935]
- rplI (LDX54_01805): large subunit ribosomal protein L9 [K02939]
- rpsA (LDX54_06710): small subunit ribosomal protein S1 [K02945]
- rpsK (LDX54_04290): small subunit ribosomal protein S11 [K02948]
- rpsL (LDX54_04145): small subunit ribosomal protein S12 [K02950]
- rpsM (LDX54_04285): small subunit ribosomal protein S13 [K02952]
- rpsO (LDX54_06855): small subunit ribosomal protein S15 [K02956]
- rpsP (LDX54_05645): small subunit ribosomal protein S16 [K02959]
- rpsQ (LDX54_04210): small subunit ribosomal protein S17 [K02961]
- rpsR (LDX54_01815): small subunit ribosomal protein S18 [K02963]
- rpsS (LDX54_04185): small subunit ribosomal protein S19 [K02965]
- rpsB (LDX54_05725): small subunit ribosomal protein S2 [K02967]
- rpsU (LDX54_06280): small subunit ribosomal protein S21 [K02970]
- rpsC (LDX54_04195): small subunit ribosomal protein S3 [K02982]
- rpsD (LDX54_07135): small subunit ribosomal protein S4 [K02986]
- rpsE (LDX54_04250): small subunit ribosomal protein S5 [K02988]
- rpsF (LDX54_01825): small subunit ribosomal protein S6 [K02990]
- rpsG (LDX54_04150): small subunit ribosomal protein S7 [K02992]
- rpsH (LDX54_04235): small subunit ribosomal protein S8 [K02994]
- rpsI (LDX54_04330): small subunit ribosomal protein S9 [K02996]
